A KEGG organism pathway
Organism: Rhodococcus sp. WB9 (Prokaryotes > Bacteria > Actinomycetota > Rhodococcus)
Projected from a reference pathway through KEGG orthologs, so not all of it need apply to this organism.

Reactions:
* 2,5-Dioxopentanoate => 2-Oxoglutarate. 2,5-Dioxopentanoate + NADP+ + H2O <=> 2-Oxoglutarate + NADPH + H+ (R00264, EC 1.2.1.26). Catalysed by 2,5-dioxopentanoate dehydrogenase: FND50_01270.
* D-Arginine => D-Ornithine. D-Arginine + H2O <=> D-Ornithine + Urea (R02458, EC 3.5.3.10). Catalysed by guanidinobutyrase / D-arginase: speB (FND50_34495), speB (FND50_35955).
* (2R,4S)-2,4-Diaminopentanoate <=> 2-Amino-4-oxopentanoic acid. (2R,4S)-2,4-Diaminopentanoate + H2O + NAD+ <=> 2-Amino-4-oxopentanoic acid + Ammonia + NADH + H+ (R04200, EC 1.4.1.12, 1.4.1.26). Catalysed by 2,4-diaminopentanoate dehydrogenase: FND50_35120.
* (2R,4S)-2,4-Diaminopentanoate <=> 2-Amino-4-oxopentanoic acid. (2R,4S)-2,4-Diaminopentanoate + NADP+ + H2O <=> 2-Amino-4-oxopentanoic acid + NADPH + Ammonia + H+ (R04201, EC 1.4.1.12). Catalysed by 2,4-diaminopentanoate dehydrogenase: FND50_35120.
* L-Alanine <=> D-Alanine (R00401, EC 5.1.1.1). Catalysed by alanine racemase: FND50_13425.
* D-Alanine => D-Alanyl-D-alanine. ATP + 2 D-Alanine <=> ADP + Orthophosphate + D-Alanyl-D-alanine (R01150, EC 6.3.2.4). Catalysed by D-alanine-D-alanine ligase: FND50_15070.
* D-Glutamine => D-Glutamate. D-Glutamine + H2O <=> D-Glutamate + Ammonia (R01579, EC 3.5.1.2). Catalysed by glutaminase: glsA (FND50_16440); phosphoribosylformylglycinamidine synthase subunit PurQ / glutaminase: purQ (FND50_06925).
* D-Glutamate => UDP-N-acetylmuramoyl-L-alanyl-D-glutamate. ATP + UDP-N-acetylmuramoyl-L-alanine + D-Glutamate <=> ADP + Orthophosphate + UDP-N-acetylmuramoyl-L-alanyl-D-glutamate (R02783, EC 6.3.2.9). Catalysed by UDP-N-acetylmuramoylalanine--D-glutamate ligase: FND50_23425.
* N-Acetyl-D-glutamate <=> N-Acetyl-L-glutamate (R13097, EC 5.1.1.25). Catalysed by L-Ala-D/L-Glu epimerase / N-acetyl-D-glutamate racemase: FND50_32495.
* L-Glutamate <=> D-Glutamate (R00260, EC 5.1.1.3). Catalysed by glutamate racemase: FND50_12755.
* D-Phenylalanine => Phenylpyruvate. D-Phenylalanine + H2O + Quinone <=> Phenylpyruvate + Ammonia + Hydroquinone (R01374, EC 1.4.5.1). Catalysed by D-amino-acid dehydrogenase: FND50_24590, FND50_28950.
* D-Proline => 5-Aminopentanoate. 5-Aminopentanoate <=> D-Proline (R02825, EC 1.4.1.12). Catalysed by 2,4-diaminopentanoate dehydrogenase: FND50_35120.
* LL-2,6-Diaminoheptanedioate <=> meso-2,6-Diaminoheptanedioate (R02735, EC 5.1.1.7). Catalysed by diaminopimelate epimerase: FND50_16105.
* meso-2,6-Diaminoheptanedioate => L-Lysine. meso-2,6-Diaminoheptanedioate <=> L-Lysine + CO2 (R00451, EC 4.1.1.20). Catalysed by diaminopimelate decarboxylase: lysA (FND50_25760).
* (2R,5S)-2,5-Diaminohexanoate => 2-Amino-5-oxohexanoate. (2R,5S)-2,5-Diaminohexanoate + H2O + NAD+ <=> 2-Amino-5-oxohexanoate + Ammonia + NADH + H+ (R04687, EC 1.4.1.12). Catalysed by 2,4-diaminopentanoate dehydrogenase: FND50_35120.
* (2R,5S)-2,5-Diaminohexanoate => 2-Amino-5-oxohexanoate. (2R,5S)-2,5-Diaminohexanoate + H2O + NADP+ <=> 2-Amino-5-oxohexanoate + Ammonia + NADPH + H+ (R04688, EC 1.4.1.12). Catalysed by 2,4-diaminopentanoate dehydrogenase: FND50_35120.

This pathway is D-Amino acid metabolism - Rhodococcus sp. WB9.
KEGG pathway rhwb00470
Class: Metabolism > Metabolism of other amino acids
